Beta-alanine metabolism in Bacillus cereus 95
Subsystem of AGORA2 Bacillus cereus 95, a genome-scale metabolic model of Bacillus cereus 95, version 2.01. It holds 10 reactions and 24 genes.

1. 3-Hydroxyisobutyryl-Coenzyme A Hydrolase, EC 3.1.2.4
   3-hydroxypropanoyl-CoA(4-) + H2O → 3-hydroxypropionate + CoA + H+  (cytosol)
   Genes: WP_000134908.1 or BCERE0016_RS11515
   MetaNetX MNXR160

2. Aminobutyraldehyde Dehydrogenase, EC 1.2.1.-, 1.2.1.19, 1.2.1.3
   4-Aminobutanal + H2O + NAD+ → 4-Aminobutanoate + 2 H+ + NADH  (cytosol)
   Genes: (WP_000716439.1 or BCERE0016_RS17515 or BCERE0016_RS06545 or WP_000116798.1 or WP_000080288.1) or (BCERE0016_RS11895 or BCERE0016_RS18885 or WP_001290617.1 or WP_000414849.1)
   Rhea 19108; KEGG R02549; MetaNetX MNXR95191

3. 4-Aminobutyraldehyde:nad[c]+ oxidoreductase, EC 1.2.1.3
   4-Aminobutanal + H2O + NADP+ ⇌ 4-Aminobutanoate + 2 H+ + NADPH  (cytosol)
   Genes: WP_000716439.1 or BCERE0016_RS06545 or BCERE0016_RS17515 or WP_000116798.1 or WP_000080288.1
   MetaNetX MNXR14923

4. Aspartate 1-Decarboxylase, EC 4.1.1.11, 4.1.1.15
   L-aspartate + H+ → beta-alanine + CO2  (cytosol)
   Genes: 526979.3.1677.peg
   Rhea 19500; KEGG R00489; MetaNetX MNXR96077

5. B-alanine-pyruvate aminotransferase, EC 2.6.1.18
   beta-alanine + Pyruvate ⇌ L-alanine + 3-oxopropanoate  (cytosol)
   Genes: WP_000648356.1 or WP_000312968.1
   MetaNetX MNXR738

6. beta-Alanyl-N(pai)-methyl-L-histidine hydrolase
   Anserine + H2O ⇌ 3-Methylhistidine + beta-alanine  (cytosol)
   Genes: WP_000411046.1

7. N-(D-1-carboxyethyl)-beta-alanine:NAD+ oxidoreductase(beta-alanine-forming)
   beta-Alanopine + H2O + NAD+ ⇌ beta-alanine + H+ + NADH + Pyruvate  (cytosol)
   Genes: BCERE0016_RS03585 or WP_000637198.1 or BCERE0016_RS10945

8. N-Acetyl-beta-alanine amidohydrolase
   H2O + N-Acetyl-beta-alanine ⇌ Acetate + beta-alanine  (cytosol)
   Genes: WP_001983978.1 or BCERE0016_RS20815

9. beta-Alanyl-CoA cmmonia-lyase
   beta-Alanyl-CoA ⇌ H+ + Ammonium + acryloyl-CoA(4-)  (cytosol)
   Genes: BCERE0016_RS17540 or BCERE0016_RS21895 or WP_000814006.1 or WP_000041275.1

10. Beta-Aminopropion Aldehyde:NAD+ Oxidoreductase
   beta-Aminopropion aldehyde + H2O + NAD+ → beta-alanine + 2 H+ + NADH  (cytosol)
   Genes: WP_000716439.1 or BCERE0016_RS17515 or BCERE0016_RS06545 or WP_000116798.1 or WP_000080288.1
   MetaNetX MNXR95891

Genes: WP_000134908.1, BCERE0016_RS11515, WP_000716439.1, BCERE0016_RS17515, BCERE0016_RS06545, WP_000116798.1, WP_000080288.1, BCERE0016_RS11895, BCERE0016_RS18885, WP_001290617.1, WP_000414849.1, WP_000648356.1, WP_000312968.1, 526979.3.1677.peg, BCERE0016_RS17540, BCERE0016_RS21895, WP_000814006.1, WP_000041275.1, WP_000411046.1, BCERE0016_RS03585, WP_000637198.1, BCERE0016_RS10945, WP_001983978.1, BCERE0016_RS20815